One subsystem of ecoli_k12 (kshitijtandon/fisabio-gapseq-workshop), a genome-scale metabolic model of an organism or community that the file does not name: 8 reactions and 10 genes.

1. NAD+ phosphohydrolase, EC 3.6.1.22
   H2O + NAD → 2 H+ + AMP + Nicotinamide ribonucleotide  (cytosol)
   Genes: NP_416754.1 or NP_417261.1 or NP_417714.1 or NP_418097.2 or YP_026280.1

2. ATP:nicotinamide-nucleotide adenylyltransferase, EC 2.7.7.1
   ATP + Nicotinamide ribonucleotide ⇌ PPi + NAD  (cytosol)
   Genes: NP_415172.1 or NP_418807.4

3. Nicotinamide amidohydrolase, EC 3.5.1.19
   H2O + Nicotinamide → NH3 + Niacin  (cytosol)
   Genes: NP_416282.4

4. Nicotinate D-ribonucleotide:diphosphate phosphoribosyltransferase, EC 6.3.4.21, 2.4.2.11
   PRPP + Niacin → PPi + Nicotinate ribonucleotide  (cytosol)
   Genes: NP_415451.1

5. ATP:nicotinamide-nucleotide adenylyltransferase, EC 2.7.7.1
   ATP + Nicotinate ribonucleotide ⇌ PPi + Deamido-NAD  (cytosol)
   Genes: NP_415172.1 or NP_418807.4

6. deamido-NAD+:ammonia ligase (AMP-forming), EC 6.3.1.5
   NH3 + ATP + Deamido-NAD → PPi + 2 H+ + NAD + AMP  (cytosol)
   Genes: NP_416254.1

7. Deamino-NAD+ nucleotidohydrolase, EC 3.6.1.22
   H2O + Deamido-NAD → 2 H+ + AMP + Nicotinate ribonucleotide  (cytosol)
   Genes: NP_416754.1 or NP_417261.1 or NP_417714.1 or NP_418097.2 or YP_026280.1

8. nicotinic acid mononucleotide pyrophosphorylase, EC 6.3.4.21, 2.4.2.11
   H2O + ATP + PRPP + Niacin → PPi + Phosphate + H+ + ADP + Nicotinate ribonucleotide  (cytosol)
   Genes: NP_415451.1

Subsystem: NAD salvage pathway I (PNC VI cycle)